1382922.3 (emmamglass/Bacterial_Pathogens_GENRE_Database): Aminobenzoate degradation
Organism: Helicobacter pylori oki128
4 reactions and 5 genes.
The model file names no subsystems; reactions are grouped by the subsystem or pathway that their identifiers have in BiGG, VMH, KEGG or MetaCyc, so a group may be only a fragment of its pathway.
The model names genes by KEGG entries, such as heq:HPF32_1363. These are probably homologs, not this organism's own genes.

1. 4-Hydroxybenzoate Carboxy-Lyase (Phenol-Forming) (rxn00921_c), EC 4.1.1.61
   4-Hydroxybenzoate + H+ → Phenol + CO2  (cytosol)
   Genes: heq:HPF32_1363

2. Acylamide aminohydrolase (rxn03869_c), EC 3.5.1.4
   Benzamide + H2O → Benzoate + NH3  (cytosol)
   Genes: vei:Veis_0353 or hpj:jhp_0279

3. vanillin:NAD oxidoreductase (rxn03969_c), EC 1.2.1.67
   Vanillin + H2O + NAD ⇌ Vanillate + NADH + 2 H+  (cytosol)
   Genes: phr:C6569_00880

4. Benzoyl phosphate phosphohydrolase (rxn01034_c), EC 3.6.1.7
   Benzoyl phosphate + H2O → Phosphate + H+ + Benzoate  (cytosol)
   Genes: jpo:G7058_10880

Genes: heq:HPF32_1363, vei:Veis_0353, hpj:jhp_0279, phr:C6569_00880, jpo:G7058_10880